Valine, leucine and isoleucine degradation - Sphingomonas sp. LM7
KEGG pathway splm00280
Organism: Sphingomonas sp. LM7 (Prokaryotes > Bacteria > Alphaproteobacteria > Sphingomonas)
Genes are placed on KEGG's reference pathway by orthology. The organism may not use every step.
Class: Metabolism > Amino acid metabolism

Propanoyl-CoA metabolism, propanoyl-CoA => succinyl-CoA (module M00741, complete in this genome)
1. Propanoyl-CoA => (S)-Methylmalonyl-CoA. ATP + Propanoyl-CoA + HCO3- <=> ADP + Orthophosphate + (S)-Methylmalonyl-CoA (R01859, EC 6.4.1.3). Catalysed by propionyl-CoA carboxylase alpha subunit: BXU08_05175; propionyl-CoA carboxylase beta subunit: BXU08_05220.
2. (S)-Methylmalonyl-CoA <=> (R)-Methylmalonyl-CoA. (R)-Methylmalonyl-CoA <=> (S)-Methylmalonyl-CoA (R02765, EC 5.1.99.1). Catalysed by methylmalonyl-CoA/ethylmalonyl-CoA epimerase: BXU08_05210.
3. (R)-Methylmalonyl-CoA <=> Succinyl-CoA (R00833, EC 5.4.99.2). Catalysed by methylmalonyl-CoA mutase: BXU08_05200.

Leucine degradation, leucine => acetoacetate + acetyl-CoA (module M00036, partly present)
1. L-Leucine <=> 4-Methyl-2-oxopentanoate. L-Leucine + 2-Oxoglutarate <=> 4-Methyl-2-oxopentanoate + L-Glutamate (R01090, EC 2.6.1.42). Catalysed by branched-chain amino acid aminotransferase: BXU08_18285.
2. 4-Methyl-2-oxopentanoate + Enzyme N6-(lipoyl)lysine => [Dihydrolipoyllysine-residue (2-methylpropanoyl)transferase] S-(3-methylbutanoyl)dihydrolipoyllysine. 4-Methyl-2-oxopentanoate + Thiamin diphosphate <=> 3-Methyl-1-hydroxybutyl-ThPP + CO2 (R07601, EC 1.2.4.4). Catalysed by 2-oxoisovalerate dehydrogenase E1 component subunit alpha: BXU08_14545; 2-oxoisovalerate dehydrogenase E1 component subunit beta: BXU08_14555. Then: 3-Methyl-1-hydroxybutyl-ThPP + Enzyme N6-(lipoyl)lysine <=> [Dihydrolipoyllysine-residue (2-methylpropanoyl)transferase] S-(3-methylbutanoyl)dihydrolipoyllysine + Thiamin diphosphate (R07602, EC 1.2.4.4). Catalysed by 2-oxoisovalerate dehydrogenase E1 component subunit alpha: BXU08_14545; 2-oxoisovalerate dehydrogenase E1 component subunit beta: BXU08_14555.
3. [Dihydrolipoyllysine-residue (2-methylpropanoyl)transferase] S-(3-methylbutanoyl)dihydrolipoyllysine => 3-Methylbutanoyl-CoA + Enzyme N6-(dihydrolipoyl)lysine. 3-Methylbutanoyl-CoA + Enzyme N6-(dihydrolipoyl)lysine <=> CoA + [Dihydrolipoyllysine-residue (2-methylpropanoyl)transferase] S-(3-methylbutanoyl)dihydrolipoyllysine (R04097, EC 2.3.1.168). Catalysed by 2-oxoisovalerate dehydrogenase E2 component (dihydrolipoyl transacylase): BXU08_14560.
4. Enzyme N6-(dihydrolipoyl)lysine => Enzyme N6-(lipoyl)lysine. Enzyme N6-(dihydrolipoyl)lysine + NAD+ <=> Enzyme N6-(lipoyl)lysine + NADH + H+ (R07618, EC 1.8.1.4). Catalysed by dihydrolipoyl dehydrogenase: BXU08_09220, BXU08_17355.
5. From the product of step 3: 3-Methylbutanoyl-CoA => 3-Methylcrotonyl-CoA. 3-Methylbutanoyl-CoA + FAD <=> 3-Methylcrotonyl-CoA + FADH2 (R04095, EC 1.3.8.4, 1.3.8.7). Catalysed by acyl-CoA dehydrogenase: BXU08_04220, BXU08_04265; isovaleryl-CoA dehydrogenase: BXU08_02655.
6. 3-Methylcrotonyl-CoA => 3-Methylglutaconyl-CoA. ATP + 3-Methylcrotonyl-CoA + HCO3- <=> ADP + Orthophosphate + 3-Methylglutaconyl-CoA (R04138, EC 6.4.1.4). Catalysed by 3-methylcrotonyl-CoA carboxylase alpha subunit: BXU08_02620; 3-methylcrotonyl-CoA carboxylase beta subunit: BXU08_02640.
7. 3-Methylglutaconyl-CoA <=> (S)-3-Hydroxy-3-methylglutaryl-CoA. Reaction R02085. No gene is listed for this step.
8. (S)-3-Hydroxy-3-methylglutaryl-CoA => Acetoacetate. Reaction R01360. No gene is listed for this step.

Further reactions
  L-Leucine <=> 4-Methyl-2-oxopentanoate. L-Leucine + H2O + NAD+ <=> 4-Methyl-2-oxopentanoate + Ammonia + NADH + H+ (R01088, EC 1.4.1.9). Catalysed by leucine dehydrogenase: BXU08_01490.
  3-Methyl-2-oxobutanoic acid + Thiamin diphosphate => 2-Methyl-1-hydroxypropyl-ThPP. 3-Methyl-2-oxobutanoic acid + Thiamin diphosphate <=> 2-Methyl-1-hydroxypropyl-ThPP + CO2 (R07599, EC 1.2.4.4). Catalysed by 2-oxoisovalerate dehydrogenase E1 component subunit alpha: BXU08_14545; 2-oxoisovalerate dehydrogenase E1 component subunit beta: BXU08_14555.
  2-Methyl-1-hydroxypropyl-ThPP + Enzyme N6-(lipoyl)lysine <=> [Dihydrolipoyllysine-residue (2-methylpropanoyl)transferase] S-(2-methylpropanoyl)dihydrolipoyllysine + Thiamin diphosphate (R07600, EC 1.2.4.4). Catalysed by 2-oxoisovalerate dehydrogenase E1 component subunit alpha: BXU08_14545; 2-oxoisovalerate dehydrogenase E1 component subunit beta: BXU08_14555.
  (S)-3-Methyl-2-oxopentanoic acid + Thiamin diphosphate => 2-Methyl-1-hydroxybutyl-ThPP. (S)-3-Methyl-2-oxopentanoic acid + Thiamin diphosphate <=> 2-Methyl-1-hydroxybutyl-ThPP + CO2 (R07603, EC 1.2.4.4). Catalysed by 2-oxoisovalerate dehydrogenase E1 component subunit alpha: BXU08_14545; 2-oxoisovalerate dehydrogenase E1 component subunit beta: BXU08_14555.
  Enzyme N6-(lipoyl)lysine + 2-Methyl-1-hydroxybutyl-ThPP => [Dihydrolipoyllysine-residue (2-methylpropanoyl)transferase] S-(2-methylbutanoyl)dihydrolipoyllysine + Thiamin diphosphate. 2-Methyl-1-hydroxybutyl-ThPP + Enzyme N6-(lipoyl)lysine <=> [Dihydrolipoyllysine-residue (2-methylpropanoyl)transferase] S-(2-methylbutanoyl)dihydrolipoyllysine + Thiamin diphosphate (R07604, EC 1.2.4.4). Catalysed by 2-oxoisovalerate dehydrogenase E1 component subunit alpha: BXU08_14545; 2-oxoisovalerate dehydrogenase E1 component subunit beta: BXU08_14555.
  [Dihydrolipoyllysine-residue (2-methylpropanoyl)transferase] S-(2-methylbutanoyl)dihydrolipoyllysine => (S)-2-Methylbutanoyl-CoA + Enzyme N6-(dihydrolipoyl)lysine. (S)-2-Methylbutanoyl-CoA + Enzyme N6-(dihydrolipoyl)lysine <=> CoA + [Dihydrolipoyllysine-residue (2-methylpropanoyl)transferase] S-(2-methylbutanoyl)dihydrolipoyllysine (R03174, EC 2.3.1.168). Catalysed by 2-oxoisovalerate dehydrogenase E2 component (dihydrolipoyl transacylase): BXU08_14560.
  (S)-2-Methylbutanoyl-CoA => 2-Methylbut-2-enoyl-CoA. (S)-2-Methylbutanoyl-CoA + Acceptor <=> 2-Methylbut-2-enoyl-CoA + Reduced acceptor (R03172, EC 1.3.8.7). Catalysed by acyl-CoA dehydrogenase: BXU08_04220, BXU08_04265.
  2-Methylbut-2-enoyl-CoA => (2S,3S)-3-Hydroxy-2-methylbutanoyl-CoA. (2S,3S)-3-Hydroxy-2-methylbutanoyl-CoA <=> 2-Methylbut-2-enoyl-CoA + H2O (R04204, EC 4.2.1.17). Catalysed by enoyl-CoA hydratase: BXU08_18500.
  2-Methylacetoacetyl-CoA => Propanoyl-CoA + Acetyl-CoA. Propanoyl-CoA + Acetyl-CoA <=> CoA + 2-Methylacetoacetyl-CoA (R00927, EC 2.3.1.16). Catalysed by acetyl-CoA acyltransferase: BXU08_08850, BXU08_14595.
  Acetyl-CoA <=> Acetoacetyl-CoA. 2 Acetyl-CoA <=> CoA + Acetoacetyl-CoA (R00238, EC 2.3.1.16, 2.3.1.9). Catalysed by acetyl-CoA C-acetyltransferase: BXU08_08850, BXU08_14595, BXU08_02560, BXU08_17710.
  [Dihydrolipoyllysine-residue (2-methylpropanoyl)transferase] S-(2-methylpropanoyl)dihydrolipoyllysine => 2-Methylpropanoyl-CoA + Enzyme N6-(dihydrolipoyl)lysine. 2-Methylpropanoyl-CoA + Enzyme N6-(dihydrolipoyl)lysine <=> CoA + [Dihydrolipoyllysine-residue (2-methylpropanoyl)transferase] S-(2-methylpropanoyl)dihydrolipoyllysine (R02662, EC 2.3.1.168). Catalysed by 2-oxoisovalerate dehydrogenase E2 component (dihydrolipoyl transacylase): BXU08_14560.
  2-Methylpropanoyl-CoA => 2-Methylprop-2-enoyl-CoA. 2-Methylpropanoyl-CoA + Acceptor <=> 2-Methylprop-2-enoyl-CoA + Reduced acceptor (R02661, EC 1.3.8.7). Catalysed by acyl-CoA dehydrogenase: BXU08_04220, BXU08_04265.
  2-Methylprop-2-enoyl-CoA => (S)-3-Hydroxyisobutyryl-CoA. 2-Methylprop-2-enoyl-CoA + H2O <=> (S)-3-Hydroxyisobutyryl-CoA (R04224, EC 4.2.1.17). Catalysed by enoyl-CoA hydratase: BXU08_18500.
  (S)-3-Hydroxyisobutyrate <=> (S)-Methylmalonate semialdehyde. (S)-3-Hydroxyisobutyrate + NAD+ <=> (S)-Methylmalonate semialdehyde + NADH + H+ (R05066, EC 1.1.1.31). Catalysed by 3-hydroxyisobutyrate dehydrogenase: BXU08_18495.
  (S)-Methylmalonate semialdehyde => Methylmalonate. (S)-Methylmalonate semialdehyde + NAD+ + H2O <=> Methylmalonate + NADH + H+ (R03869, EC 1.2.1.3). Catalysed by aldehyde dehydrogenase (NAD+): BXU08_09395.
  3-Methylcrotonyl-CoA <=> 3-Hydroxyisovaleryl-CoA. 3-Hydroxyisovaleryl-CoA <=> 3-Methylcrotonyl-CoA + H2O (R04137, EC 4.2.1.17). Catalysed by enoyl-CoA hydratase: BXU08_18500.
  Acetoacetate <=> Acetoacetyl-CoA. Succinyl-CoA + Acetoacetate <=> Succinate + Acetoacetyl-CoA (R00410, EC 2.8.3.5). Catalysed by 3-oxoacid CoA-transferase subunit A: BXU08_18900; 3-oxoacid CoA-transferase subunit B: BXU08_18915.
  L-Valine <=> 3-Methyl-2-oxobutanoic acid. L-Valine + 2-Oxoglutarate <=> 3-Methyl-2-oxobutanoic acid + L-Glutamate (R01214, EC 2.6.1.42). Catalysed by branched-chain amino acid aminotransferase: BXU08_18285.
  L-Valine <=> 3-Methyl-2-oxobutanoic acid. L-Valine + H2O + NAD+ <=> 3-Methyl-2-oxobutanoic acid + Ammonia + NADH + H+ (R01434, EC 1.4.1.9). Catalysed by leucine dehydrogenase: BXU08_01490.
  2-Methyl-3-oxopropanoate => Propanoyl-CoA. 2-Methyl-3-oxopropanoate + CoA + NAD+ <=> Propanoyl-CoA + CO2 + NADH + H+ (R00922, EC 1.2.1.27). Catalysed by malonate-semialdehyde dehydrogenase (acetylating) / methylmalonate-semialdehyde dehydrogenase: BXU08_18525.
  L-Isoleucine <=> (S)-3-Methyl-2-oxopentanoic acid. L-Isoleucine + 2-Oxoglutarate <=> (S)-3-Methyl-2-oxopentanoic acid + L-Glutamate (R02199, EC 2.6.1.42). Catalysed by branched-chain amino acid aminotransferase: BXU08_18285.

Modules complete in this genome
  Propanoyl-CoA metabolism, propanoyl-CoA => succinyl-CoA (M00741)
